A KEGG organism pathway
Organism: Calothrix sp. NIES-3974 (Prokaryotes > Bacteria > Cyanobacteriota > Calothrix)
Projected from a reference pathway through KEGG orthologs, so not all of it need apply to this organism.

Reaction sequence 1
1. CO2 + D-Ribulose 1,5-bisphosphate => 3-Phospho-D-glycerate. D-Ribulose 1,5-bisphosphate + CO2 + H2O <=> 2 3-Phospho-D-glycerate (R00024, EC 4.1.1.39). Catalysed by ribulose-bisphosphate carboxylase large chain: NIES3974_14890; ribulose-bisphosphate carboxylase small chain: NIES3974_14910.
2. 3-Phospho-D-glycerate => 3-Phospho-D-glyceroyl phosphate. ATP + 3-Phospho-D-glycerate <=> ADP + 3-Phospho-D-glyceroyl phosphate (R01512, EC 2.7.2.3). Catalysed by phosphoglycerate kinase: pgk (NIES3974_38340).
3. 3-Phospho-D-glyceroyl phosphate => D-Glyceraldehyde 3-phosphate. D-Glyceraldehyde 3-phosphate + Orthophosphate + NAD+ <=> 3-Phospho-D-glyceroyl phosphate + NADH + H+ (R01061, EC 1.2.1.12, 1.2.1.59). Catalysed by glyceraldehyde 3-phosphate dehydrogenase (phosphorylating): NIES3974_14940; glyceraldehyde-3-phosphate dehydrogenase (NAD(P)+) (phosphorylating): NIES3974_37220. Alternatively: D-Glyceraldehyde 3-phosphate + Orthophosphate + NADP+ <=> 3-Phospho-D-glyceroyl phosphate + NADPH + H+ (R01063, EC 1.2.1.59). Catalysed by glyceraldehyde-3-phosphate dehydrogenase (NAD(P)+) (phosphorylating): NIES3974_37220.
4. D-Glyceraldehyde 3-phosphate <=> Glycerone phosphate (R01015, EC 5.3.1.1). Catalysed by triosephosphate isomerase (TIM): tpiA (NIES3974_20830).
5. D-Glyceraldehyde 3-phosphate + Glycerone phosphate => D-Fructose 1,6-bisphosphate. D-Fructose 1,6-bisphosphate <=> Glycerone phosphate + D-Glyceraldehyde 3-phosphate (R01068, EC 4.1.2.13). Catalysed by fructose-bisphosphate aldolase, class II: fda (NIES3974_23550); fructose-bisphosphate aldolase, class I: NIES3974_05850.
6. D-Fructose 1,6-bisphosphate => D-Fructose 6-phosphate. D-Fructose 1,6-bisphosphate + H2O <=> D-Fructose 6-phosphate + Orthophosphate (R00762, EC 3.1.3.11). Catalysed by fructose-1,6-bisphosphatase I: NIES3974_00870; fructose-1,6-bisphosphatase II / sedoheptulose-1,7-bisphosphatase: NIES3974_44300.
7. D-Fructose 6-phosphate + D-Glyceraldehyde 3-phosphate <=> D-Erythrose 4-phosphate + D-Xylulose 5-phosphate (R01067, EC 2.2.1.1). Catalysed by transketolase: NIES3974_26280.
8. D-Erythrose 4-phosphate + Glycerone phosphate => Sedoheptulose 1,7-bisphosphate. Sedoheptulose 1,7-bisphosphate <=> Glycerone phosphate + D-Erythrose 4-phosphate (R01829, EC 4.1.2.13). Catalysed by fructose-bisphosphate aldolase, class II: fda; fructose-bisphosphate aldolase, class I: NIES3974_05850.
9. From the product of step 7: D-Erythrose 4-phosphate + D-Fructose 6-phosphate => Sedoheptulose 7-phosphate + D-Glyceraldehyde 3-phosphate. Sedoheptulose 7-phosphate + D-Glyceraldehyde 3-phosphate <=> D-Erythrose 4-phosphate + D-Fructose 6-phosphate (R08575, EC 2.2.1.2). Catalysed by transaldolase: NIES3974_33980, tal (NIES3974_34460).
10. From the product of step 8: Sedoheptulose 1,7-bisphosphate => Sedoheptulose 7-phosphate. Sedoheptulose 1,7-bisphosphate + H2O <=> Sedoheptulose 7-phosphate + Orthophosphate (R01845, EC 3.1.3.11, 3.1.3.37). Catalysed by fructose-1,6-bisphosphatase II / sedoheptulose-1,7-bisphosphatase: NIES3974_44300.
11. Sedoheptulose 7-phosphate + D-Glyceraldehyde 3-phosphate <=> D-Ribose 5-phosphate + D-Xylulose 5-phosphate (R01641, EC 2.2.1.1). Catalysed by transketolase: NIES3974_26280.
12. D-Ribose 5-phosphate <=> D-Ribulose 5-phosphate (R01056, EC 5.3.1.6). Catalysed by ribose 5-phosphate isomerase A: NIES3974_41950.
13. From the product of step 11: D-Xylulose 5-phosphate => D-Ribulose 5-phosphate. D-Ribulose 5-phosphate <=> D-Xylulose 5-phosphate (R01529, EC 5.1.3.1). Catalysed by ribulose-phosphate 3-epimerase: NIES3974_27110.
14. D-Ribulose 5-phosphate => D-Ribulose 1,5-bisphosphate. ATP + D-Ribulose 5-phosphate <=> ADP + D-Ribulose 1,5-bisphosphate (R01523, EC 2.7.1.19). Catalysed by phosphoribulokinase: NIES3974_36600, prk (NIES3974_02590).

Reaction sequence 2
1. Phosphoenolpyruvate + CO2 => Oxaloacetate. Orthophosphate + Oxaloacetate <=> H2O + Phosphoenolpyruvate + CO2 (R00345, EC 4.1.1.31). Catalysed by phosphoenolpyruvate carboxylase: NIES3974_11590.
2. Oxaloacetate => (S)-Malate. (S)-Malate + NAD+ <=> Oxaloacetate + NADH + H+ (R00342, EC 1.1.1.37). Catalysed by malate dehydrogenase: NIES3974_21280.

Compounds on the reference map, across all species
H2O; CO2; Pyruvate; Oxaloacetate; L-Alanine; L-Aspartate; Phosphoenolpyruvate; D-Fructose 6-phosphate; Glycerone phosphate; D-Ribose 5-phosphate; D-Glyceraldehyde 3-phosphate; (S)-Malate; 3-Phospho-D-glycerate; D-Ribulose 5-phosphate; D-Xylulose 5-phosphate; 3-Phospho-D-glyceroyl phosphate; D-Erythrose 4-phosphate; D-Fructose 1,6-bisphosphate; Sedoheptulose 1,7-bisphosphate; D-Ribulose 1,5-bisphosphate; Sedoheptulose 7-phosphate

Name of this pathway: Carbon fixation in photosynthetic organisms - Calothrix sp. NIES-3974
KEGG pathway cals00710
Class: Metabolism > Energy metabolism

Modules complete in this genome
  CAM (Crassulacean acid metabolism), dark (M00168)
  Reductive pentose phosphate cycle (Calvin cycle) (M00165)

Related pathways
  Glycolysis / Gluconeogenesis; Phenylalanine, tyrosine and tryptophan biosynthesis; Glyoxylate and dicarboxylate metabolism; Other carbon fixation pathways
